# Cardiolipin Biosynthesis CL(i-12:0/i-14:0/i-19:0/i-24:0) (SMP0051960, PW052868)

Organism: Homo sapiens
Category: Disease

## Description
Cardiolipin (CL) is an important component of the inner mitochondrial membrane where it constitutes about 20% of the total lipid composition. It is essential for the optimal function of numerous enzymes that are involved in mitochondrial energy metabolism. (Wikipedia) Cardiolipin biosynthesis occurs mainly in the mitochondria, but there also exists an alternative synthesis route for CDP-diacylglycerol that takes place in the endoplasmic reticulum. This second route may supplement this pathway. All membrane-localized enzymes are coloured dark green in the image. First, dihydroxyacetone phosphate (or glycerone phosphate) from glycolysis is used by the cytosolic enzyme glycerol-3-phosphate dehydrogenase [NAD(+)] to synthesize sn-glycerol 3-phosphate. Second, the mitochondrial outer membrane enzyme glycerol-3-phosphate acyltransferase esterifies an acyl-group to the sn-1 position of sn-glycerol 3-phosphate to form 1-acyl-sn-glycerol 3-phosphate (lysophosphatidic acid or LPA). Third, the enzyme 1-acyl-sn-glycerol-3-phosphate acyltransferase converts LPA into phosphatidic acid (PA or 1,2-diacyl-sn-glycerol 3-phosphate) by esterifying an acyl-group to the sn-2 position of the glycerol backbone. PA is then transferred to the inner mitochondrial membrane to continue cardiolipin synthesis. Fourth, magnesium-dependent phosphatidate cytidylyltransferase catalyzes the conversion of PA into CDP-diacylglycerol. Fifth, CDP-diacylglycerol--glycerol-3-phosphate 3-phosphatidyltransferase synthesizes phosphatidylglycerophosphate (PGP). Sixth, phosphatidylglycerophosphatase and protein-tyrosine phosphatase dephosphorylates PGP to form phosphatidylglycerol (PG). Last, cardiolipin synthase catalyzes the synthesis of cardiolipin by transferring a phosphatidyl group from a second CDP-diacylglycerol to PG. It requires a divalent metal cation cofactor. Newly synthesized cardiolipins undergo remodeling, a process carried out by the enzyme tafazzin. A mutated tafazzin gene disrupts this post-synthetic remodeling and causes Barth syndrome (BTHS), an X-linked human disease (PMID: 16973164). BTHS patients seem to lack acyl specificity and consequently, many potential cardiolipin species can exist (PMID: 16226238).

## Proteins
Phosphatidate cytidylyltransferase 2 (CDS2, O95674); Cardiolipin synthase (CRLS1, Q9UJA2); CDP-diacylglycerol--glycerol-3-phosphate 3-phosphatidyltransferase, mitochondrial (PGS1, Q32NB8); Glycerol-3-phosphate acyltransferase 1, mitochondrial (GPAM, Q9HCL2); Glycerol-3-phosphate dehydrogenase [NAD(+)], cytoplasmic (GPD1, P21695); Phosphatidylglycerophosphatase and protein-tyrosine phosphatase 1 (PTPMT1, Q8WUK0); 1-acyl-sn-glycerol-3-phosphate acyltransferase epsilon (AGPAT5, Q9NUQ2)

## Metabolites
CDP-DG(i-12:0/i-14:0); CDP-DG(i-19:0/i-24:0); CL(i-12:0/i-14:0/i-19:0/i-24:0); Coenzyme A; Cytidine monophosphate; Cytidine triphosphate; Dihydroxyacetone phosphate; Glycerol 3-phosphate; Hydrogen Ion; Isododecanoyl-CoA; Isotetradecanoyl-CoA; LPA(i-12:0/0:0); NAD; NADH; PA(i-12:0/i-14:0); PG(i-12:0/i-14:0); PGP(i-12:0/i-14:0); Phosphate; Pyrophosphate; Water

## Reactions
1. NADH + Dihydroxyacetone phosphate + Hydrogen Ion => NAD + Glycerol 3-phosphate; catalysed by Glycerol-3-phosphate dehydrogenase [NAD(+)], cytoplasmic (GPD1)
2. Isododecanoyl-CoA + Glycerol 3-phosphate => Coenzyme A + LPA(i-12:0/0:0); catalysed by Glycerol-3-phosphate acyltransferase 1, mitochondrial (GPAM)
3. LPA(i-12:0/0:0) + Isotetradecanoyl-CoA => Coenzyme A + PA(i-12:0/i-14:0); catalysed by 1-acyl-sn-glycerol-3-phosphate acyltransferase epsilon (AGPAT5)
4. PA(i-12:0/i-14:0) + Cytidine triphosphate => Pyrophosphate + CDP-DG(i-12:0/i-14:0); catalysed by Phosphatidate cytidylyltransferase 2 (CDS2); EC 2.7.7.41
5. Glycerol 3-phosphate + CDP-DG(i-12:0/i-14:0) => Cytidine monophosphate + PGP(i-12:0/i-14:0); catalysed by CDP-diacylglycerol--glycerol-3-phosphate 3-phosphatidyltransferase, mitochondrial (PGS1); EC 2.7.8.5
6. PGP(i-12:0/i-14:0) + Water => PG(i-12:0/i-14:0) + Phosphate; catalysed by Phosphatidylglycerophosphatase and protein-tyrosine phosphatase 1 (PTPMT1)
7. CDP-DG(i-19:0/i-24:0) + PG(i-12:0/i-14:0) => Cytidine monophosphate + CL(i-12:0/i-14:0/i-19:0/i-24:0); catalysed by Cardiolipin synthase (CRLS1)

## Linked pathways
Glycolysis via Dihydroxyacetone phosphate

## References
PMID 16678169, PMID 21173190, PMID 22409430, PMID 18238778, PMID 16460752, PMID 24549054, PMID 7772607, PMID 14702039, PMID 17974005